One subsystem of AGORA2 Bacillus cereus K 5975c, a genome-scale metabolic model of Bacillus cereus K 5975c, version 2.01: 5 reactions and 7 genes.

1. GTP Cyclohydrolase I, EC 3.5.4.16
   GTP + H2O → 7,8-dihydroneopterin 3-triphosphate(4-) + Formate + H+  (cytosol)
   Genes: 1053217.3.4100_1.peg

2. 6-Pyruvoyltetrahydropterin Synthase, EC 4.2.3.12
   7,8-dihydroneopterin 3-triphosphate(4-) → 6-pyruvoyl-5,6,7,8-tetrahydropterin + triphosphate(5-)  (cytosol)
   Genes: WP_000368414.1

3. Tetrahydrobiopterin-4A-Carbinolamine Dehydratase
   4a-hydroxytetrahydrobiopterin → 6,7-dihydrobiopterin + H2O  (cytosol)
   Genes: WP_000979537.1 or IGY_RS05930

4. 6, 7-Dihydropteridine Reductase, EC 1.5.1.34
   6,7-dihydrobiopterin + H+ + NADH → NAD+ + 5,6,7,8-tetrahydrobiopterin  (cytosol)
   Genes: IGY_RS11505 or WP_001170953.1 or IGY_RS12820

5. NADPH:6, 7-Dihydropteridine Oxidoreductase Ec:1.5.1.34
   6,7-dihydrobiopterin + H+ + NADPH → NADP+ + 5,6,7,8-tetrahydrobiopterin  (cytosol)
   Genes: IGY_RS11505 or WP_001170953.1 or IGY_RS12820

Genes: IGY_RS11505, WP_001170953.1, IGY_RS12820, 1053217.3.4100_1.peg, WP_000368414.1, WP_000979537.1, IGY_RS05930

Subsystem: Tetrahydrobiopterin metabolism